Pyrimidine catabolism in Klebsiella oxytoca KCTC 1686
Subsystem of AGORA 1.03 Klebsiella oxytoca KCTC 1686, a genome-scale metabolic model of Klebsiella oxytoca KCTC 1686. It holds 17 reactions and 14 genes.

- cytosine + H2O + H+ -> Ammonium + uracil in the cytosol. Cytosine Deaminase (EC 3.5.4.1), encoded by g.23273.CDS.957 or g.23273.CDS.2939.
- phosphate + Uridine <-> alpha-D-Ribose 1-phosphate + uracil in the cytosol. Pyrimidine-Nucleoside Phosphorylase (Uracil) (EC 2.4.2.2, 2.4.2.3), encoded by g.23273.CDS.1985.
- dCTP + 2 H2O -> dUMP + Ammonium + Diphosphate in the cytosol. dCTP aminohydrolase (dUMP-forming), encoded by g.23273.CDS.5172.
- dUMP + H2O -> Deoxyuridine + phosphate in the cytosol. 5-Nucleotidase (dUMP) (EC 3.1.3.5, 3.1.3.89), encoded by (g.23273.CDS.1013 or g.23273.CDS.2570) or (g.23273.CDS.1643 or g.23273.CDS.787).
- 5,6-dihydrouracil + H2O -> N-carbamoyl-beta-alaninate + H+ in the cytosol. Dihydropyrimidinase (5, 6-Dihydrouracil) (EC 3.5.2.2), encoded by g.23273.CDS.2508.
- N-carbamoyl-beta-alaninate + H2O + 2 H+ -> beta-alanine + CO2 + Ammonium in the cytosol. B-Ureidopropionase (EC 3.5.1.6), encoded by g.23273.CDS.2246.
- 5,6-dihydrothymine + H2O -> 3-Ureidoisobutyrate + H+ in the cytosol. Dihydropyrimidinase (Dihydrothymine) (EC 3.5.2.2), encoded by g.23273.CDS.2508.
- 3-Ureidoisobutyrate + H2O + 2 H+ -> D-3-Amino-isobutanoate + CO2 + Ammonium in the cytosol. Beta-Ureidopropionase (D-3-Amino-Isobutanoate Forming), encoded by g.23273.CDS.2246.
- dUTP + H2O -> dUMP + H+ + Diphosphate in the cytosol. DUTP Diphosphatase (EC 3.6.1.-, 3.6.1.23, 3.6.1.9), encoded by g.23273.CDS.1142 or g.23273.CDS.530.
- 5-Methylcytosine + H2O + H+ -> Ammonium + Thymine in the cytosol. 5-Methylcytosine aminohydrolase, encoded by g.23273.CDS.957 or g.23273.CDS.2939.
- phosphate + Thymidine <-> 2-Deoxy-D-ribose 1-phosphate + Thymine in the cytosol. Thymidine Phosphorylase (EC 2.4.2.2, 2.4.2.4), encoded by g.23273.CDS.2634.
- H2O + UMP -> phosphate + Uridine in the cytosol. 5-Nucleotidase (UMP) (EC 3.1.3.5), encoded by g.23273.CDS.1013 or g.23273.CDS.2570.
- dCMP + H2O -> Deoxycytidine + phosphate in the cytosol. 5-Nucleotidase (dCMP) (EC 3.1.3.5, 3.1.3.89), encoded by g.23273.CDS.2570 or g.23273.CDS.1013.
- Deoxycytidine + H2O + H+ -> Deoxyuridine + Ammonium in the cytosol. Deoxycytidine Deaminase (EC 3.5.4.5), encoded by g.23273.CDS.5172 or g.23273.CDS.2192.
- CMP + H2O -> Cytidine + phosphate in the cytosol. 5-Nucleotidase (CMP) (EC 3.1.3.5, 3.1.3.91), encoded by g.23273.CDS.2570 or g.23273.CDS.1013.
- Cytidine + H2O + H+ -> Ammonium + Uridine in the cytosol. Cytidine Deaminase (EC 3.5.4.5), encoded by g.23273.CDS.5172 or g.23273.CDS.2192.
- dTMP + H2O -> phosphate + Thymidine in the cytosol. 5-Nucleotidase (dTMP) (EC 3.1.3.35, 3.1.3.5, 3.1.3.89), encoded by g.23273.CDS.1013 or g.23273.CDS.2570.

Genes: g.23273.CDS.2246, g.23273.CDS.957, g.23273.CDS.2939, g.23273.CDS.5172, g.23273.CDS.2192, g.23273.CDS.2508, g.23273.CDS.1142, g.23273.CDS.530, g.23273.CDS.1013, g.23273.CDS.2570, g.23273.CDS.1643, g.23273.CDS.787, g.23273.CDS.1985, g.23273.CDS.2634